Integrated stress response (ISR) signaling pathway - Mesorhizobium sp. ANAO-SY3R2
KEGG pathway mess04156
Organism: Mesorhizobium sp. ANAO-SY3R2 (Prokaryotes > Bacteria > Alphaproteobacteria > Mesorhizobium)
The steps and any description are KEGG's general ones. This genome's genes are matched to them by orthology.
Class: Cellular Processes > Cell growth and death

Genes
- ABSY17_07000: tRNA-Met [K14230]
- ABSY17_08550: tRNA-Met [K14230]
- ABSY17_09565: tRNA-Ile [K14230]
- ABSY17_23155: tRNA-Met [K14230]
- ABSY17_23215: tRNA-Met [K14230]
- dnaK (ABSY17_16870): (GenBank) molecular chaperone DnaK [K04043]
- dnaK (ABSY17_23650): (GenBank) molecular chaperone DnaK [K04043]
- groL (ABSY17_01785): (GenBank) chaperonin GroEL [K04077; EC 5.6.1.7]
- groL (ABSY17_17245): (GenBank) chaperonin GroEL [K04077; EC 5.6.1.7]
- ABSY17_06605: gamma-glutamylcyclotransferase [K07232; EC 4.3.2.7]
